One subsystem of reduced_model_WT_P2_Bio143 (LewisLabUCSD/iCHO3K), a genome-scale metabolic model of an organism or community that the file does not name: 6 reactions and 7 genes.

1. Desmosterol Reductase
   H+ + NADPH + desmosterol; 3beta-cholesta-5,24-dien-3-ol → NADP+ + chsterol c  (endoplasmic reticulum)
   Genes: Dhcr24

2. Hydroxymethylglutaryl CoA reductase (ir) in cytosol
   2 H+ + 2 NADPH + hydroxymethylglutaryl coa c27h39n7o20p3s ⇌ 2 NADP+ + CoA + (r)-mevalonate; 3,5-dihydroxy-3-methylvaleric acid  (cytosol)
   Genes: Hmgcr

3. mevalonate kinase (atp) cytosol
   atp c10h12n5o13p3 + (r)-mevalonate; 3,5-dihydroxy-3-methylvaleric acid → H+ + adp c10h12n5o10p2 + r 5 phosphomevalonate c6h10o7p  (cytosol)
   Genes: Mvk

4. phosphomevalonate kinase, cytosol
   atp c10h12n5o13p3 + r 5 phosphomevalonate c6h10o7p → adp c10h12n5o10p2 + r 5 diphosphomevalonate c6h10o10p2  (cytosol)
   Genes: Pmvk

5. diphosphomevalonate decarboxylase, cytosol
   atp c10h12n5o13p3 + r 5 diphosphomevalonate c6h10o10p2 → co2 + phosphate + adp c10h12n5o10p2 + isopentenyl diphosphate  (cytosol)
   Genes: Mvd

6. isopentenyl-diphosphate D-isomerase, EC 5.3.3.2
   isopentenyl diphosphate ⇌ dimethylallyl diphosphate  (cytosol)
   Genes: Idi2 or Idi1

Genes: Mvd, Dhcr24, Hmgcr, Idi2, Idi1, Mvk, Pmvk

Subsystem: SQUALENE AND CHOLESTEROL SYNTHESIS